One subsystem of SRR9275493.asm1 (Gibbons-Lab/2021_microbiome_course_data), a genome-scale metabolic model of an organism or community that the file does not name: 4 reactions and 3 genes.
The model file names no subsystems; reactions are grouped by the subsystem or pathway that their identifiers have in BiGG, VMH, KEGG or MetaCyc, so a group may be only a fragment of its pathway.

1. DCTP deaminase, EC 3.5.4.13
   CTP + H2O + H+ => Ammonium + UTP  (cytosol)
   Genes: k141_112_2

2. RNTR4_2
   Reduced FMN + UTP => DUTP + FMN C17H19N4O9P + H2O  (cytosol)
   Genes: k141_87_10

3. Pyruvate kinase(5), EC 2.7.1.40
   H+ + IDP + Phosphoenolpyruvate => ITP + Pyruvate  (cytosol)
   Genes: k141_93_10

4. RNTR3_2
   CTP + Reduced FMN => DCTP + FMN C17H19N4O9P + H2O  (cytosol)
   Genes: k141_87_10

Genes: k141_112_2, k141_93_10, k141_87_10

Subsystem: Pyrimidine metabolism